A KEGG organism pathway
Organism: Ereboglobus luteus (Prokaryotes > Bacteria > Verrucomicrobiota > Ereboglobus) (part 5 of 5)
Derived from the reference map by orthology, which does not show that the pathway is active here.

Further reactions:
NAD+ <=> Nicotinamide. NAD+ + Histone N6-acetyl-L-lysine + H2O <=> Nicotinamide + Histone-L-lysine + O-Acetyl-ADP-ribose + H+ (R10633, EC 2.3.1.286). Catalysed by NAD-dependent protein deacetylase/lipoamidase: CKA38_04330.
NAD+ <=> Nicotinamide. NAD+ + Protein N6-acetyl-L-lysine + H2O <=> Nicotinamide + Protein lysine + O-Acetyl-ADP-ribose + H+ (R10634, EC 2.3.1.286). Catalysed by NAD-dependent protein deacetylase/lipoamidase: CKA38_04330.
NAD+ <=> NADP+. NADPH + NAD+ + H+ <=> NADP+ + NADH + H+ (R13176, EC 7.1.1.1). Catalysed by proton-translocating NAD(P)+ transhydrogenase subunit alpha: CKA38_11580, CKA38_11585; proton-translocating NAD(P)+ transhydrogenase subunit beta: CKA38_11575.
dGDP <=> dGTP. dGTP + Pyruvate <=> dGDP + Phosphoenolpyruvate (R01858, EC 2.7.1.40). Catalysed by pyruvate kinase: pyk.
dGDP <=> dGMP. ATP + dGMP <=> ADP + dGDP (R02090, EC 2.7.4.8). Catalysed by guanylate kinase: gmk.
dCDP <=> dCMP. ATP + dCMP <=> ADP + dCDP (R01665, EC 2.7.4.25). Catalysed by CMP/dCMP kinase: CKA38_01185.
Links Enzyme N6-(lipoyl)lysine + 4-Methyl-2-oxopentanoate and [Dihydrolipoyllysine-residue (2-methylpropanoyl)transferase] S-(3-methylbutanoyl)dihydrolipoyllysine. 4-Methyl-2-oxopentanoate + Enzyme N6-(lipoyl)lysine <=> [Dihydrolipoyllysine-residue (2-methylpropanoyl)transferase] S-(3-methylbutanoyl)dihydrolipoyllysine + CO2 (R01702, EC 1.2.4.4). Catalysed by 2-oxoisovalerate dehydrogenase E1 component: CKA38_14935.
GDP-mannose <=> GDP-L-gulose (R07672, EC 5.1.3.18). Catalysed by GDP-D-mannose 3', 5'-epimerase: CKA38_01420.
GDP-L-gulose <=> GDP-L-galactose (R07673, EC 5.1.3.-). Catalysed by GDP-D-mannose 3', 5'-epimerase: CKA38_01420.
L-Alanine <=> Pyruvate. L-Alanine + NAD+ + H2O <=> Pyruvate + Ammonia + NADH + H+ (R00396, EC 1.4.1.1). Catalysed by alanine dehydrogenase: ald (CKA38_11120).
L-Alanine <=> D-Alanine (R00401, EC 5.1.1.1). Catalysed by alanine racemase: alr (CKA38_11650).
Indole <=> L-Tryptophan. L-Serine + Indole <=> L-Tryptophan + H2O (R00674, EC 4.2.1.20). Catalysed by tryptophan synthase beta chain: trpB.
Pyridoxal phosphate <=> Pyridoxamine phosphate. Pyridoxamine phosphate + H2O + Oxygen <=> Pyridoxal phosphate + Ammonia + Hydrogen peroxide (R00277, EC 1.4.3.5). Catalysed by pyridoxamine 5'-phosphate oxidase: pdxH.
D-Glucono-1,5-lactone <=> beta-D-Glucose. beta-D-Glucose + NAD+ <=> D-Glucono-1,5-lactone + NADH + H+ (R01520, EC 1.1.1.47). Catalysed by glucose 1-dehydrogenase: CKA38_10950.
D-Glucono-1,5-lactone <=> beta-D-Glucose. beta-D-Glucose + NADP+ <=> D-Glucono-1,5-lactone + NADPH + H+ (R01521, EC 1.1.1.47). Catalysed by glucose 1-dehydrogenase: CKA38_10950.
2-Dehydro-3-deoxy-D-gluconate <=> (4S)-4,6-Dihydroxy-2,5-dioxohexanoate. 2-Dehydro-3-deoxy-D-gluconate + NAD+ <=> (4S)-4,6-Dihydroxy-2,5-dioxohexanoate + NADH + H+ (R01542, EC 1.1.1.127). Catalysed by 2-dehydro-3-deoxy-D-gluconate 5-dehydrogenase: kduD (CKA38_06585).
O-Phospho-L-serine <=> L-Cysteine. O-Phospho-L-serine + Hydrogen sulfide <=> L-Cysteine + Orthophosphate (R07274, EC 2.5.1.47). Catalysed by cysteine synthase: cysK.
Thiamine <=> 5-(2-Hydroxyethyl)-4-methylthiazole + 4-Amino-5-hydroxymethyl-2-methylpyrimidine. Thiamine + H2O <=> 4-Amino-5-hydroxymethyl-2-methylpyrimidine + 5-(2-Hydroxyethyl)-4-methylthiazole + H+ (R02133, EC 3.5.99.2). Catalysed by thiaminase (transcriptional activator TenA): tenA (CKA38_02200).
4-Amino-5-aminomethyl-2-methylpyrimidine <=> 4-Amino-5-hydroxymethyl-2-methylpyrimidine. 4-Amino-5-aminomethyl-2-methylpyrimidine + H2O <=> 4-Amino-5-hydroxymethyl-2-methylpyrimidine + Ammonia (R09993, EC 3.5.99.2). Catalysed by thiaminase (transcriptional activator TenA): tenA.
Thymine <=> Thymidine. Thymidine + Orthophosphate <=> Thymine + 2-Deoxy-D-ribose 1-phosphate (R01570, EC 2.4.2.2). Catalysed by pyrimidine-nucleoside phosphorylase: CKA38_03750, CKA38_08160.
dTTP <=> dTMP. dTTP + H2O <=> dTMP + Diphosphate (R11323, EC 3.6.1.-). Catalysed by nucleoside triphosphate pyrophosphatase: maf.
Thymidine <=> dTMP. dTMP + H2O <=> Thymidine + Orthophosphate (R01569, EC 3.1.3.5). Catalysed by 5'/3'-nucleotidase: surE.
Biotin <=> Biotinyl-5'-AMP. ATP + Biotin <=> Diphosphate + Biotinyl-5'-AMP (R01074, EC 6.3.4.15). Catalysed by BirA family transcriptional regulator, biotin operon repressor / biotin---[acetyl-CoA-carboxylase] ligase: CKA38_05595.
Biotinyl-5'-AMP <=> Holo-[carboxylase]. Biotinyl-5'-AMP + Apo-[carboxylase] <=> AMP + Holo-[carboxylase] (R05145, EC 6.3.4.15). Catalysed by BirA family transcriptional regulator, biotin operon repressor / biotin---[acetyl-CoA-carboxylase] ligase: CKA38_05595.
HCO3- <=> CO2. HCO3- + H+ <=> CO2 + H2O (R10092, EC 4.2.1.1). Catalysed by carbonic anhydrase: CKA38_10790.
Maltose <=> D-Glucose. Maltose + H2O <=> 2 D-Glucose (R00028, EC 3.2.1.20). Catalysed by alpha-glucosidase: CKA38_09495.
Maltose <=> D-Glucose. Amylose + n D-Glucose <=> n Maltose (R05196, EC 2.4.1.25). Catalysed by 4-alpha-glucanotransferase: malQ.
Tetrahydrobiopterin <=> 7,8-Dihydrobiopterin. Tetrahydrobiopterin + NADP+ <=> 7,8-Dihydrobiopterin + NADPH + H+ (R11765, EC 1.5.1.3). Catalysed by dihydrofolate reductase: CKA38_13655.
Naringenin 7-O-beta-D-glucoside <=> Naringin. Naringin + H2O <=> Naringenin 7-O-beta-D-glucoside + beta-L-Rhamnose (R13064, EC 3.2.1.40). Catalysed by alpha-L-rhamnosidase: CKA38_06930, CKA38_10855, CKA38_11985.
Naringenin <=> Naringenin 7-O-beta-D-glucoside. Naringenin 7-O-beta-D-glucoside + H2O <=> Naringenin + beta-D-Glucose (R13081, EC 3.2.1.21). Catalysed by beta-glucosidase: CKA38_00105, CKA38_05335, CKA38_09650; beta-glucosidase: CKA38_01755.
N-Acetylneuraminate <=> N-Acetyl-D-mannosamine. N-Acetylneuraminate <=> N-Acetyl-D-mannosamine + Pyruvate (R01811, EC 4.1.3.3). Catalysed by N-acetylneuraminate lyase: CKA38_02920, CKA38_09985.
(S)-4-Hydroxymandelonitrile <=> Dhurrin. Dhurrin + H2O <=> (S)-4-Hydroxymandelonitrile + beta-D-Glucose (R10035, EC 3.2.1.21). Catalysed by beta-glucosidase: CKA38_00105, CKA38_05335, CKA38_09650; beta-glucosidase: CKA38_01755.
N-Acylsphingosine <=> Glucosylceramide. Glucosylceramide + H2O <=> D-Glucose + N-Acylsphingosine (R01498, EC 3.2.1.45). Catalysed by glucosylceramidase: CKA38_13160.
Galactosylceramide <=> GM4. Galactosylceramide + N-Acetylneuraminate <=> GM4 + H2O (R04018, EC 3.2.1.18). Catalysed by sialidase-1: CKA38_02845, CKA38_02900, CKA38_10805.
L-Ribulose 5-phosphate <=> L-Ribulose. ATP + L-Ribulose <=> ADP + L-Ribulose 5-phosphate (R02439, EC 2.7.1.16). Catalysed by L-ribulokinase: CKA38_00560, CKA38_10390.
Propanoate <=> Propanoyl phosphate. ATP + Propanoate <=> ADP + Propanoyl phosphate (R01353, EC 2.7.2.1). Catalysed by acetate kinase: CKA38_05680.
D-Tagatose 6-phosphate <=> D-Tagatose 1,6-bisphosphate. D-Tagatose 6-phosphate + ATP <=> D-Tagatose 1,6-bisphosphate + ADP (R03236, EC 2.7.1.11). Catalysed by ATP-dependent phosphofructokinase / diphosphate-dependent phosphofructokinase: CKA38_01005, CKA38_01490.
myo-Inositol 4-phosphate <=> myo-Inositol. myo-Inositol 4-phosphate + H2O <=> myo-Inositol + Orthophosphate (R01186, EC 3.1.3.25). Catalysed by myo-inositol-1(or 4)-monophosphatase: CKA38_04125.
Agmatine <=> N-Carbamoylputrescine. Agmatine + H2O <=> N-Carbamoylputrescine + Ammonia (R01416, EC 3.5.3.12). Catalysed by agmatine deiminase: CKA38_07935.
N-Carbamoylputrescine <=> Putrescine. N-Carbamoylputrescine + H2O <=> Putrescine + CO2 + Ammonia (R01152, EC 3.5.1.53). Catalysed by N-carbamoylputrescine amidase: CKA38_11360.
4-Aminobutyraldehyde <=> 4-Aminobutanoate. 4-Aminobutyraldehyde + NADP+ + H2O <=> 4-Aminobutanoate + NADPH + H+ (R01986, EC 1.2.1.3). Catalysed by aldehyde dehydrogenase (NAD+): CKA38_11555.
4-Aminobutyraldehyde <=> 4-Aminobutanoate. 4-Aminobutyraldehyde + NAD+ + H2O <=> 4-Aminobutanoate + NADH + H+ (R02549, EC 1.2.1.3). Catalysed by aldehyde dehydrogenase (NAD+): CKA38_11555.
3'-Phosphoadenylyl sulfate <=> Adenylyl sulfate. 3'-Phosphoadenylyl sulfate + H2O <=> Adenylyl sulfate + Orthophosphate (R00508, EC 3.1.3.7). Catalysed by bifunctional oligoribonuclease and PAP phosphatase NrnA: CKA38_09685.
D-Galactose <=> D-Tagatose (R13545, EC 5.3.1.4). Catalysed by L-arabinose isomerase: CKA38_04080.
Arabinan <=> L-Arabinose. Arabinan + H2O <=> Arabinan + L-Arabinose (R01762, EC 3.2.1.55). Catalysed by alpha-L-arabinofuranosidase: CKA38_04925.
Lactose <=> alpha-D-Glucose + D-Galactose. Lactose + H2O <=> alpha-D-Glucose + D-Galactose (R01678, EC 3.2.1.23). Catalysed by beta-galactosidase: CKA38_05915, CKA38_07040, CKA38_09110, CKA38_10335.
Raffinose <=> Sucrose. Raffinose + H2O <=> D-Galactose + Sucrose (R01103, EC 3.2.1.22). Catalysed by alpha-galactosidase: CKA38_02950, CKA38_07390, CKA38_08770, CKA38_14215.
Raffinose <=> Melibiose. Raffinose + H2O <=> Melibiose + D-Fructose (R02410, EC 3.2.1.26). Catalysed by beta-fructofuranosidase: CKA38_12780.
Melibiose <=> D-Glucose. Melibiose + H2O <=> D-Galactose + D-Glucose (R01101, EC 3.2.1.22). Catalysed by alpha-galactosidase: CKA38_02950, CKA38_07390, CKA38_08770, CKA38_14215.
Stachyose <=> D-Gal alpha 1->6D-Gal alpha 1->6D-Glucose. Stachyose + H2O <=> D-Gal alpha 1->6D-Gal alpha 1->6D-Glucose + D-Fructose (R03635, EC 3.2.1.26). Catalysed by beta-fructofuranosidase: CKA38_12780.
D-Gal alpha 1->6D-Gal alpha 1->6D-Glucose <=> D-Galactose. D-Gal alpha 1->6D-Gal alpha 1->6D-Glucose + H2O <=> D-Galactose + Melibiose (R05549, EC 3.2.1.22). Catalysed by alpha-galactosidase: CKA38_02950, CKA38_07390, CKA38_08770, CKA38_14215.
Raffinose <=> Stachyose. Stachyose + H2O <=> Raffinose + D-Galactose (R03634, EC 3.2.1.22). Catalysed by alpha-galactosidase: CKA38_02950, CKA38_07390, CKA38_08770, CKA38_14215.
sn-Glycerol 3-phosphate <=> Glycerone phosphate. sn-Glycerol 3-phosphate + NAD+ <=> Glycerone phosphate + NADH + H+ (R00842, EC 1.1.1.94). Catalysed by glycerol-3-phosphate dehydrogenase (NAD(P)+): CKA38_03805, CKA38_10430.
sn-Glycerol 3-phosphate <=> Glycerone phosphate. sn-Glycerol 3-phosphate + NADP+ <=> Glycerone phosphate + NADPH + H+ (R00844, EC 1.1.1.94). Catalysed by glycerol-3-phosphate dehydrogenase (NAD(P)+): CKA38_03805, CKA38_10430.
sn-Glycerol 3-phosphate <=> Glycerol. ATP + Glycerol <=> ADP + sn-Glycerol 3-phosphate (R00847, EC 2.7.1.30). Catalysed by glycerol kinase: glpK (CKA38_09335).
sn-Glycerol 3-phosphate <=> Glycerone phosphate. sn-Glycerol 3-phosphate + FAD <=> Glycerone phosphate + FADH2 (R00848, EC 1.1.5.3). Catalysed by glycerol-3-phosphate dehydrogenase: CKA38_06650.
sn-Glycerol 3-phosphate <=> 1-Acyl-sn-glycerol 3-phosphate. Acyl phosphate + sn-Glycerol 3-phosphate <=> 1-Acyl-sn-glycerol 3-phosphate + Orthophosphate (R12241, EC 2.3.1.275). Catalysed by acyl phosphate:glycerol-3-phosphate acyltransferase: CKA38_02480, plsY (CKA38_06975).
1-Organyl-2-lyso-sn-glycero-3-phosphocholine <=> 1-Radyl-2-acyl-sn-glycero-3-phosphocholine. 1-Radyl-2-acyl-sn-glycero-3-phosphocholine + H2O <=> 1-Organyl-2-lyso-sn-glycero-3-phosphocholine + Carboxylate (R07387, EC 3.1.1.4). Catalysed by phospholipase A1/A2: CKA38_02510.
N-Acetyl-D-glucosamine 6-phosphate <=> D-Glucosamine 6-phosphate. N-Acetyl-D-glucosamine 6-phosphate + H2O <=> D-Glucosamine 6-phosphate + Acetate (R02059, EC 3.5.1.25). Catalysed by N-acetylglucosamine-6-phosphate deacetylase: CKA38_11805.
N-Acetyl-D-glucosamine 6-phosphate <=> N-Acetyl-D-mannosamine 6-phosphate (R02087, EC 5.1.3.9). Catalysed by N-acylglucosamine-6-phosphate 2-epimerase: CKA38_08365.
Lactosylceramide <=> Globotriaosylceramide. H2O + Globotriaosylceramide <=> D-Galactose + Lactosylceramide (R05961, EC 3.2.1.22). Catalysed by alpha-galactosidase: CKA38_02950, CKA38_07390, CKA38_08770, CKA38_14215.
Globotriaosylceramide <=> Globoside. H2O + Globoside <=> N-Acetyl-D-galactosamine + Globotriaosylceramide (R05963, EC 3.2.1.52). Catalysed by hexosaminidase: CKA38_13140.
GM3 <=> GM2. GM2 + H2O <=> GM3 + N-Acetyl-D-galactosamine (R06004, EC 3.2.1.52). Catalysed by hexosaminidase: CKA38_13140.
5-Dehydro-4-deoxy-D-glucuronate <=> (4S)-4,6-Dihydroxy-2,5-dioxohexanoate (R04383, EC 5.3.1.17). Catalysed by 4-deoxy-L-threo-5-hexosulose-uronate ketol-isomerase: CKA38_06590.
CDP-diacylglycerol <=> Phosphatidylglycerophosphate. CDP-diacylglycerol + sn-Glycerol 3-phosphate <=> CMP + Phosphatidylglycerophosphate (R01801, EC 2.7.8.5). Catalysed by CDP-diacylglycerol---glycerol-3-phosphate 3-phosphatidyltransferase: pgsA (CKA38_00240).
Phosphatidylglycerophosphate <=> Phosphatidylglycerol. Phosphatidylglycerophosphate + H2O <=> Phosphatidylglycerol + Orthophosphate (R02029, EC 3.1.3.27). Catalysed by phosphatidylglycerophosphatase A: CKA38_00245; phosphatidylglycerophosphatase B: CKA38_03875.
Cardiolipin <=> Phosphatidylglycerol. 2 Phosphatidylglycerol <=> Cardiolipin + Glycerol (R07390, EC 2.7.8.-). Catalysed by cardiolipin synthase A/B: cls (CKA38_03775).
Cardiolipin <=> Phosphatidylglycerol. Phosphatidylglycerol + Phosphatidylethanolamine <=> Cardiolipin + Ethanolamine (R11062, EC 2.7.8.-). Catalysed by cardiolipin synthase C: CKA38_14975.
D-Glucose 6-phosphate <=> D-Fructose 6-phosphate (R00771, EC 5.3.1.9). Catalysed by glucose-6-phosphate isomerase: pgi.
Lactosylceramide <=> Glucosylceramide. Lactosylceramide + H2O <=> Glucosylceramide + D-Galactose (R03355, EC 3.2.1.23). Catalysed by beta-galactosidase: CKA38_05915, CKA38_07040, CKA38_09110, CKA38_10335.
Lactosylceramide sulfate <=> Gangliotriaosylceramide-II3 sulfate. Gangliotriaosylceramide-II3 sulfate + H2O <=> Lactosylceramide sulfate + N-Acetyl-D-galactosamine (R12963, EC 3.2.1.52). Catalysed by hexosaminidase: CKA38_13140.
L-Fuculose 1-phosphate <=> Glycerone phosphate. L-Fuculose 1-phosphate <=> Glycerone phosphate + (S)-Lactaldehyde (R02262, EC 4.1.2.17). Catalysed by L-fuculose-phosphate aldolase: CKA38_05720, CKA38_09245.
4-Hydroxy-2-oxoglutarate <=> Glyoxylate. 4-Hydroxy-2-oxoglutarate <=> Pyruvate + Glyoxylate (R00470, EC 4.1.3.42). Catalysed by 2-dehydro-3-deoxyphosphogluconate aldolase / (4S)-4-hydroxy-2-oxoglutarate aldolase: CKA38_10900, CKA38_15020.
L-Asparagine <=> L-Aspartate. L-Asparagine + H2O <=> L-Aspartate + Ammonia (R00485, EC 3.5.1.1). Catalysed by L-asparaginase: CKA38_02640.
ITP <=> IMP. ITP + H2O <=> IMP + Diphosphate (R00720, EC 3.6.1.66). Catalysed by XTP/dITP diphosphohydrolase: rdgB.
ITP <=> IDP. ATP + IDP <=> ADP + ITP (R00722, EC 2.7.4.6). Catalysed by nucleoside-diphosphate kinase: CKA38_09415.
Dolichyl phosphate D-mannose <=> GDP-mannose + Dolichyl phosphate. GDP-mannose + Dolichyl phosphate <=> GDP + Dolichyl phosphate D-mannose (R01009, EC 2.4.1.83). Catalysed by dolichol-phosphate mannosyltransferase: CKA38_05765, CKA38_05785.
D-Ribose <=> D-Ribose 5-phosphate. ATP + D-Ribose <=> ADP + D-Ribose 5-phosphate (R01051, EC 2.7.1.15). Catalysed by ribokinase: CKA38_06555.
O-Acetyl-L-homoserine <=> L-Homocysteine. O-Acetyl-L-homoserine + Hydrogen sulfide <=> L-Homocysteine + Acetate (R01287, EC 2.5.1.49). Catalysed by O-acetylhomoserine (thiol)-lyase: CKA38_04225.
Acyl-[acyl-carrier protein] <=> trans-2,3-Dehydroacyl-[acyl-carrier protein]. Acyl-[acyl-carrier protein] + NADP+ <=> trans-2,3-Dehydroacyl-[acyl-carrier protein] + NADPH + H+ (R01404, EC 1.3.1.10). Catalysed by enoyl-[acyl-carrier protein] reductase I: CKA38_11210.
D-Xylose <=> D-Xylulose (R01432, EC 5.3.1.5). Catalysed by xylose isomerase: xylA.
Cob(I)alamin <=> Cobamide coenzyme. ATP + Cob(I)alamin <=> Triphosphate + Cobamide coenzyme (R01492, EC 2.5.1.17). Catalysed by cob(I)alamin adenosyltransferase: cobO.
Deoxycytidine <=> dCMP. dCMP + H2O <=> Deoxycytidine + Orthophosphate (R01664, EC 3.1.3.5). Catalysed by 5'/3'-nucleotidase: surE.
Pyridoxal <=> Pyridoxamine. Pyridoxamine + H2O + Oxygen <=> Pyridoxal + Ammonia + Hydrogen peroxide (R01710, EC 1.4.3.5). Catalysed by pyridoxamine 5'-phosphate oxidase: pdxH.
Pyridoxal <=> Pyridoxine. Pyridoxine + Oxygen <=> Pyridoxal + Hydrogen peroxide (R01711, EC 1.4.3.5). Catalysed by pyridoxamine 5'-phosphate oxidase: pdxH.
(R)-S-Lactoylglutathione <=> (R)-Lactate. (R)-S-Lactoylglutathione + H2O <=> Glutathione + (R)-Lactate (R01736, EC 3.1.2.6). Catalysed by hydroxyacylglutathione hydrolase: CKA38_00125, CKA38_07555, CKA38_14985.
O-Acetyl-L-homoserine <=> L-Homoserine. Acetyl-CoA + L-Homoserine <=> CoA + O-Acetyl-L-homoserine (R01776, EC 2.3.1.31). Catalysed by homoserine O-acetyltransferase/O-succinyltransferase: CKA38_06495.
O-Acetyl-L-homoserine <=> L-Homocysteine. O-Acetyl-L-homoserine + Thiosulfate + Thioredoxin + H+ <=> L-Homocysteine + Sulfite + Thioredoxin disulfide + Acetate (R02026). Catalysed by O-acetylhomoserine (thiol)-lyase: CKA38_04225.
Imidazole-4-acetaldehyde <=> Imidazole-4-acetate. Imidazole-4-acetaldehyde + NAD+ + H2O <=> Imidazole-4-acetate + NADH + H+ (R04065, EC 1.2.1.3). Catalysed by aldehyde dehydrogenase (NAD+): CKA38_11555.
Arachidonate <=> Phosphatidylcholine. Phosphatidylcholine + H2O <=> 1-Acyl-sn-glycero-3-phosphocholine + Arachidonate (R01317, EC 3.1.1.4). Catalysed by phospholipase A1/A2: CKA38_02510.
Nicotinamide-beta-riboside <=> Nicotinamide D-ribonucleotide. Nicotinamide D-ribonucleotide + H2O <=> Nicotinamide-beta-riboside + Orthophosphate (R02323, EC 3.1.3.5). Catalysed by 5'/3'-nucleotidase: surE.
Nicotinamide D-ribonucleotide <=> NAD+. ATP + Nicotinamide D-ribonucleotide <=> Diphosphate + NAD+ (R00137, EC 2.7.7.18). Catalysed by nicotinate-nucleotide adenylyltransferase: nadD.
Nicotinamide D-ribonucleotide <=> Nicotinate D-ribonucleotide. Nicotinamide D-ribonucleotide + H2O <=> Nicotinate D-ribonucleotide + Ammonia (R02322, EC 3.5.1.42). Catalysed by nicotinamide-nucleotide amidase: CKA38_03325.
L-Rhamnose <=> L-Rhamnulose (R02437, EC 5.3.1.14). Catalysed by L-rhamnose isomerase: CKA38_04220.
L-Rhamnulose <=> L-Rhamnulose 1-phosphate. ATP + L-Rhamnulose <=> ADP + L-Rhamnulose 1-phosphate (R03014, EC 2.7.1.5). Catalysed by rhamnulokinase: CKA38_08580.
2-Dehydro-3-deoxy-L-rhamnonate <=> (S)-Lactaldehyde. 2-Dehydro-3-deoxy-L-rhamnonate <=> (S)-Lactaldehyde + Pyruvate (R02261, EC 4.1.2.53). Catalysed by 2-dehydro-3-deoxy-L-rhamnonate aldolase: CKA38_10250.
Deoxycytidine <=> Deoxyuridine. Deoxycytidine + H2O <=> Deoxyuridine + Ammonia (R02485, EC 3.5.4.5). Catalysed by cytidine deaminase: CKA38_06480.
Deoxyuridine <=> dUMP. dUMP + H2O <=> Deoxyuridine + Orthophosphate (R02102, EC 3.1.3.5). Catalysed by 5'/3'-nucleotidase: surE.
Deoxyuridine <=> Uracil. Deoxyuridine + Orthophosphate <=> Uracil + 2-Deoxy-D-ribose 1-phosphate (R02484, EC 2.4.2.2). Catalysed by pyrimidine-nucleoside phosphorylase: CKA38_03750, CKA38_08160.
(R)-S-Lactoylglutathione <=> Methylglyoxal. (R)-S-Lactoylglutathione <=> Glutathione + Methylglyoxal (R02530, EC 4.4.1.5). Catalysed by lactoylglutathione lyase: CKA38_00210.
beta-D-Fructose 6-phosphate <=> alpha-D-Glucose 6-phosphate. alpha-D-Glucose 6-phosphate <=> beta-D-Fructose 6-phosphate (R02740, EC 5.3.1.9). Catalysed by glucose-6-phosphate isomerase: pgi.
2-Deoxy-D-ribose 5-phosphate <=> D-Glyceraldehyde 3-phosphate. 2-Deoxy-D-ribose 5-phosphate <=> D-Glyceraldehyde 3-phosphate + Acetaldehyde (R01066, EC 4.1.2.4). Catalysed by deoxyribose-phosphate aldolase: deoC (CKA38_05875).
2-Deoxy-D-ribose 5-phosphate <=> Deoxyribose. 2-Deoxy-D-ribose 5-phosphate + ADP <=> Deoxyribose + ATP (R02750, EC 2.7.1.15). Catalysed by ribokinase: CKA38_06555.
3-Oxoacyl-[acyl-carrier protein] <=> (3R)-3-Hydroxyacyl-[acyl-carrier protein]. (3R)-3-Hydroxyacyl-[acyl-carrier protein] + NADP+ <=> 3-Oxoacyl-[acyl-carrier protein] + NADPH + H+ (R02767, EC 1.1.1.100). Catalysed by 3-oxoacyl-[acyl-carrier protein] reductase: fabG.
(3R)-3-Hydroxyacyl-[acyl-carrier protein] <=> trans-2,3-Dehydroacyl-[acyl-carrier protein]. (3R)-3-Hydroxyacyl-[acyl-carrier protein] <=> trans-2,3-Dehydroacyl-[acyl-carrier protein] + H2O (R10208, EC 4.2.1.59). Catalysed by 3-hydroxyacyl-[acyl-carrier-protein] dehydratase: CKA38_04505, CKA38_11215; UDP-3-O-[3-hydroxymyristoyl] N-acetylglucosamine deacetylase / 3-hydroxyacyl-[acyl-carrier-protein] dehydratase: CKA38_09830.
UDP-N-acetylmuramoyl-L-alanine <=> UDP-N-acetylmuramoyl-L-alanyl-D-glutamate. ATP + UDP-N-acetylmuramoyl-L-alanine + D-Glutamate <=> ADP + Orthophosphate + UDP-N-acetylmuramoyl-L-alanyl-D-glutamate (R02783, EC 6.3.2.9). Catalysed by UDP-N-acetylmuramoylalanine--D-glutamate ligase: murD (CKA38_00725).
UDP-N-acetylmuramoyl-L-alanyl-gamma-D-glutamyl-L-lysine <=> UDPMurNAc(oyl-L-Ala-D-gamma-Glu-L-Lys-D-Ala-D-Ala). ATP + UDP-N-acetylmuramoyl-L-alanyl-gamma-D-glutamyl-L-lysine + D-Alanyl-D-alanine <=> ADP + Orthophosphate + UDPMurNAc(oyl-L-Ala-D-gamma-Glu-L-Lys-D-Ala-D-Ala) (R04573, EC 6.3.2.10). Catalysed by UDP-N-acetylmuramoyl-tripeptide--D-alanyl-D-alanine ligase: CKA38_00710.
UDPMurNAc(oyl-L-Ala-D-gamma-Glu-L-Lys-D-Ala-D-Ala) <=> MurAc(oyl-L-Ala-D-gamma-Glu-L-Lys-D-Ala-D-Ala)-diphospho-undecaprenol. UDPMurNAc(oyl-L-Ala-D-gamma-Glu-L-Lys-D-Ala-D-Ala) + di-trans,poly-cis-Undecaprenyl phosphate <=> UMP + MurAc(oyl-L-Ala-D-gamma-Glu-L-Lys-D-Ala-D-Ala)-diphospho-undecaprenol (R05629, EC 2.7.8.13). Catalysed by phospho-N-acetylmuramoyl-pentapeptide-transferase: mraY.
MurAc(oyl-L-Ala-D-gamma-Glu-L-Lys-D-Ala-D-Ala)-diphospho-undecaprenol <=> Undecaprenyl-diphospho-N-acetylmuramoyl-(N-acetylglucosamine)-L-alanyl-gamma-D-glutamyl-L-lysyl-D-alanyl-D-alanine. MurAc(oyl-L-Ala-D-gamma-Glu-L-Lys-D-Ala-D-Ala)-diphospho-undecaprenol + UDP-N-acetyl-alpha-D-glucosamine <=> Undecaprenyl-diphospho-N-acetylmuramoyl-(N-acetylglucosamine)-L-alanyl-gamma-D-glutamyl-L-lysyl-D-alanyl-D-alanine + UDP (R05662, EC 2.4.1.227). Catalysed by UDP-N-acetylglucosamine--N-acetylmuramyl-(pentapeptide) pyrophosphoryl-undecaprenol N-acetylglucosamine transferase: CKA38_00740.
XTP <=> Xanthosine 5'-phosphate. XTP + H2O <=> Xanthosine 5'-phosphate + Diphosphate (R02720, EC 3.6.1.66). Catalysed by XTP/dITP diphosphohydrolase: rdgB.
Pantetheine <=> Pantetheine 4'-phosphate. ATP + Pantetheine <=> ADP + Pantetheine 4'-phosphate (R02971, EC 2.7.1.33). Catalysed by type III pantothenate kinase: CKA38_05600.
UDP-N-acetylmuramoyl-L-alanine <=> UDP-N-acetylmuramate. ATP + UDP-N-acetylmuramate + L-Alanine <=> ADP + Orthophosphate + UDP-N-acetylmuramoyl-L-alanine (R03193, EC 6.3.2.8). Catalysed by UDP-N-acetylmuramate--alanine ligase: CKA38_00745.
4-Trimethylammoniobutanal <=> 4-Trimethylammoniobutanoate. 4-Trimethylammoniobutanal + NAD+ + H2O <=> 4-Trimethylammoniobutanoate + NADH + H+ (R03283, EC 1.2.1.3). Catalysed by aldehyde dehydrogenase (NAD+): CKA38_11555.
2',3'-Cyclic AMP <=> 3'-AMP. 2',3'-Cyclic AMP + H2O <=> 3'-AMP (R03537, EC 3.1.4.16). Catalysed by 2',3'-cyclic-nucleotide 2'-phosphodiesterase: CKA38_10105.
3'-AMP <=> Adenosine. 3'-AMP + H2O <=> Adenosine + Orthophosphate (R01562, EC 3.1.3.6). Catalysed by 5'/3'-nucleotidase: surE.
2',3'-Cyclic UMP <=> 3'-UMP. 2',3'-Cyclic UMP + H2O <=> 3'-UMP (R03538, EC 3.1.4.16). Catalysed by 2',3'-cyclic-nucleotide 2'-phosphodiesterase: CKA38_10105.
3'-UMP <=> Uridine. 3'-UMP + H2O <=> Uridine + Orthophosphate (R01877, EC 3.1.3.6). Catalysed by 5'/3'-nucleotidase: surE.
Carbamate <=> Carbamoyl phosphate. ATP + Carbamate <=> ADP + Carbamoyl phosphate (R01395, EC 6.3.5.5). Catalysed by carbamoyl-phosphate synthase large subunit: CKA38_02145.
D-Allose 6-phosphate <=> D-Allulose 6-phosphate (R09030, EC 5.3.1.6). Catalysed by ribose 5-phosphate isomerase B: rpiB.
L-Selenocysteine <=> L-Alanine + Hydrogen selenide. L-Selenocysteine + Reduced acceptor <=> Hydrogen selenide + L-Alanine + Acceptor (R03599, EC 4.4.1.16). Catalysed by cysteine desulfurase / selenocysteine lyase: CKA38_03895.
Linoleate <=> Phosphatidylcholine. Phosphatidylcholine + H2O <=> 1-Acyl-sn-glycero-3-phosphocholine + Linoleate (R07064, EC 3.1.1.4). Catalysed by phospholipase A1/A2: CKA38_02510.
Glutaminyl-tRNA <=> L-Glutamine. ATP + L-Glutamine + tRNA(Gln) <=> AMP + Diphosphate + Glutaminyl-tRNA (R03652, EC 6.1.1.18). Catalysed by glutaminyl-tRNA synthetase: glnS (CKA38_03400).
Glutaminyl-tRNA <=> L-Glutamyl-tRNA(Gln). Glutaminyl-tRNA + L-Glutamate + Orthophosphate + ADP <=> L-Glutamyl-tRNA(Gln) + L-Glutamine + ATP + H2O (R03905, EC 6.3.5.7). Catalysed by aspartyl-tRNA(Asn)/glutamyl-tRNA(Gln) amidotransferase subunit A: CKA38_00395; aspartyl-tRNA(Asn)/glutamyl-tRNA(Gln) amidotransferase subunit B: CKA38_00385; aspartyl-tRNA(Asn)/glutamyl-tRNA(Gln) amidotransferase subunit C: CKA38_00400.
2',3'-Cyclic CMP <=> 3'-CMP. 2',3'-Cyclic CMP + H2O <=> 3'-CMP (R03929, EC 3.1.4.16). Catalysed by 2',3'-cyclic-nucleotide 2'-phosphodiesterase: CKA38_10105.
3'-CMP <=> Cytidine. 3'-CMP + H2O <=> Cytidine + Orthophosphate (R02370, EC 3.1.3.6). Catalysed by 5'/3'-nucleotidase: surE.
Globoside <=> alpha-D-Galactosyl-(1->4)-beta-D-galactosyl-(1->4)-beta-D-glucosyl-(1<->1)-ceramide. alpha-D-Galactosyl-(1->4)-beta-D-galactosyl-(1->4)-beta-D-glucosyl-(1<->1)-ceramide + N-Acetyl-D-galactosamine <=> Globoside + H2O (R04184, EC 3.2.1.52). Catalysed by hexosaminidase: CKA38_13140.
alpha-D-Galactosyl-(1->4)-beta-D-galactosyl-(1->4)-beta-D-glucosyl-(1<->1)-ceramide <=> Lactosylceramide. alpha-D-Galactosyl-(1->4)-beta-D-galactosyl-(1->4)-beta-D-glucosyl-(1<->1)-ceramide + H2O <=> D-Galactose + Lactosylceramide (R03618, EC 3.2.1.22). Catalysed by alpha-galactosidase: CKA38_02950, CKA38_07390, CKA38_08770, CKA38_14215.
N-Acetyl-D-galactosaminyl-(N-acetylneuraminyl)-D-galactosyl-D-glucosylceramide <=> GM3. N-Acetyl-D-galactosaminyl-(N-acetylneuraminyl)-D-galactosyl-D-glucosylceramide + H2O <=> GM3 + N-Acetyl-D-galactosamine (R04586, EC 3.2.1.52). Catalysed by hexosaminidase: CKA38_13140.
GM3 <=> Lactosylceramide. Lactosylceramide + N-Acetylneuraminate <=> GM3 + H2O (R03491, EC 3.2.1.18). Catalysed by sialidase-1: CKA38_02845, CKA38_02900, CKA38_10805.
5-Hydroxyindoleacetaldehyde <=> 5-Hydroxyindoleacetate. 5-Hydroxyindoleacetaldehyde + NAD+ + H2O <=> 5-Hydroxyindoleacetate + H+ + NADH (R04903, EC 1.2.1.3). Catalysed by aldehyde dehydrogenase (NAD+): CKA38_11555.
L-Selenocystathionine <=> Selenohomocysteine. L-Selenocystathionine + H2O <=> Selenohomocysteine + Ammonia + Pyruvate (R04941, EC 4.4.1.13). Catalysed by cysteine-S-conjugate beta-lyase: CKA38_01850.
Selenohomocysteine <=> L-Selenomethionine. Selenohomocysteine + 5-Methyltetrahydropteroyltri-L-glutamate <=> L-Selenomethionine + Tetrahydropteroyltri-L-glutamate (R09365, EC 2.1.1.13). Catalysed by 5-methyltetrahydrofolate--homocysteine methyltransferase: metH, CKA38_11675.
L-Selenomethionine <=> Selenomethionyl-tRNA(Met). ATP + L-Selenomethionine + tRNA(Met) <=> AMP + Diphosphate + Selenomethionyl-tRNA(Met) (R04773, EC 6.1.1.10). Catalysed by methionyl-tRNA synthetase: CKA38_03180.
D-Urobilinogen <=> Bilirubin beta-diglucuronide. Bilirubin beta-diglucuronide + 2 H2O + 3 Reduced acceptor <=> D-Urobilinogen + 2 D-Glucuronate + 3 Acceptor (R04979, EC 3.2.1.31). Catalysed by beta-glucuronidase: CKA38_09590.
GA2 <=> Lactosylceramide. GA2 + H2O <=> Lactosylceramide + N-Acetyl-D-galactosamine (R03492, EC 3.2.1.52). Catalysed by hexosaminidase: CKA38_13140.
2',3'-Cyclic GMP <=> Guanosine 3'-phosphate. 2',3'-Cyclic GMP + H2O <=> Guanosine 3'-phosphate (R05135, EC 3.1.4.16). Catalysed by 2',3'-cyclic-nucleotide 2'-phosphodiesterase: CKA38_10105.
Guanosine 3'-phosphate <=> Guanosine. Guanosine 3'-phosphate + H2O <=> Guanosine + Orthophosphate (R02148, EC 3.1.3.6). Catalysed by 5'/3'-nucleotidase: surE.
trans-3-Chloroacrylic acid <=> trans-3-Chloroallyl aldehyde. trans-3-Chloroallyl aldehyde + H2O <=> trans-3-Chloroacrylic acid + 2 H+ (R05237, EC 1.2.1.3). Catalysed by aldehyde dehydrogenase (NAD+): CKA38_11555.
cis-3-Chloroacrylic acid <=> cis-3-Chloroallyl aldehyde. cis-3-Chloroallyl aldehyde + H2O <=> cis-3-Chloroacrylic acid + 2 H+ (R05238, EC 1.2.1.3). Catalysed by aldehyde dehydrogenase (NAD+): CKA38_11555.
Chloroacetic acid <=> Chloroacetaldehyde. Chloroacetaldehyde + NAD+ + H2O <=> Chloroacetic acid + NADH + H+ (R05286, EC 1.2.1.3). Catalysed by aldehyde dehydrogenase (NAD+): CKA38_11555.
Sorbitol 6-phosphate <=> D-Fructose 6-phosphate. Sorbitol 6-phosphate + NAD+ <=> D-Fructose 6-phosphate + NADH + H+ (R07133, EC 1.1.1.140). Catalysed by sorbitol-6-phosphate 2-dehydrogenase: CKA38_03300.
L-Allothreonine <=> Glycine. L-Allothreonine <=> Glycine + Acetaldehyde (R06171, EC 4.1.2.48). Catalysed by threonine aldolase: CKA38_08045.
1-(1-Alkenyl)-sn-glycero-3-phosphoethanolamine <=> O-1-Alk-1-enyl-2-acyl-sn-glycero-3-phosphoethanolamine. O-1-Alk-1-enyl-2-acyl-sn-glycero-3-phosphoethanolamine + H2O <=> 1-(1-Alkenyl)-sn-glycero-3-phosphoethanolamine + Carboxylate (R07379, EC 3.1.1.4). Catalysed by phospholipase A1/A2: CKA38_02510.
Linamarin <=> Acetone cyanohydrin. Linamarin + H2O <=> Acetone cyanohydrin + beta-D-Glucose (R10040, EC 3.2.1.21). Catalysed by beta-glucosidase: CKA38_00105, CKA38_05335, CKA38_09650; beta-glucosidase: CKA38_01755.
(S)-2-Aminobutanoate <=> 2-Oxobutanoate. (S)-2-Aminobutanoate + 2-Oxoglutarate <=> 2-Oxobutanoate + L-Glutamate (R10991, EC 2.6.1.42). Catalysed by branched-chain amino acid aminotransferase: ilvE.
Acyl-[acyl-carrier protein] <=> Acyl phosphate. Acyl-[acyl-carrier protein] + Orthophosphate <=> Acyl phosphate + Acyl-carrier protein (R12240, EC 2.3.1.274). Catalysed by phosphate acyltransferase: CKA38_08205.
Daidzin <=> Daidzein. Daidzin + H2O <=> Daidzein + beta-D-Glucose (R13051, EC 3.2.1.21). Catalysed by beta-glucosidase: CKA38_00105, CKA38_05335, CKA38_09650; beta-glucosidase: CKA38_01755.
Acyl-[acyl-carrier protein] + Malonyl-[acyl-carrier protein] <=> 3-Oxoacyl-[acyl-carrier protein] + CO2 + Acyl-carrier protein (R02768, EC 2.3.1.179, 2.3.1.41). Catalysed by 3-oxoacyl-[acyl-carrier-protein] synthase I: CKA38_04500, CKA38_06285, CKA38_07500; 3-oxoacyl-[acyl-carrier-protein] synthase II: CKA38_01830, fabF.

Other genes on the map:
CKA38_02325: ATP synthase F0 subunit A [K02108]
atpF (CKA38_02335): ATP synthase F0 subunit B [K02109]
CKA38_02330: ATPase [K02110]
CKA38_02350: F0F1 ATP synthase subunit alpha [K02111; EC 7.1.2.2, 7.2.2.1]
atpD (CKA38_02360): F0F1 ATP synthase subunit beta [K02112; EC 7.1.2.2, 7.2.2.1]
atpC (CKA38_02365): ATP synthase F1 subunit epsilon [K02114]
CKA38_14275: fucose isomerase [K02431; EC 5.1.3.29]
CKA38_11800: hypothetical protein [K02564; EC 3.5.99.6]
nagB (CKA38_13135): glucosamine-6-phosphate deaminase [K02564; EC 3.5.99.6]
CKA38_00700: hypothetical protein [K03587; EC 3.4.16.4]
CKA38_06610: peptidoglycan glycosyltransferase [K05515; EC 3.4.16.4]
CKA38_14765: hypothetical protein [K07258; EC 3.4.16.4]

This pathway is Metabolic pathways - Ereboglobus luteus.
KEGG pathway elut01100

Modules complete in this genome:
Lysine biosynthesis, DAP dehydrogenase pathway, aspartate => lysine (M00526)
Valine/isoleucine biosynthesis, pyruvate => valine / 2-oxobutanoate => isoleucine (M00019)
Cysteine biosynthesis, serine => cysteine (M00021)
Tetrahydrofolate biosynthesis, GTP => THF (M00126)
Adenine ribonucleotide biosynthesis, IMP => ADP,ATP (M00049)
Guanine ribonucleotide biosynthesis, IMP => GDP,GTP (M00050)
Pyrimidine ribonucleotide biosynthesis, UMP => UDP/UTP,CDP/CTP (M00052)
CMP-KDO biosynthesis, ribulose-5P => CMP-KDO (M00063)
ADP-LDmanHep biosynthesis, sedoheptulose-7P => ADP-LDmanHep (M00064)
C1-unit interconversion, prokaryotes (M00140)
NADH:quinone oxidoreductase, prokaryotes (M00144)
Citrate cycle, first carbon oxidation, oxaloacetate => 2-oxoglutarate (M00010)
Citrate cycle, second carbon oxidation, 2-oxoglutarate => oxaloacetate (M00011)
Glycolysis, core module involving three-carbon compounds (M00002)
PRPP biosynthesis, ribose-5P => PRPP (M00005)
Pentose phosphate pathway, oxidative phase, glucose-6P => ribulose-5P (M00006)
Glycolysis (Embden-Meyerhof pathway), glucose => pyruvate (M00001)
Pantothenate biosynthesis, valine/L-aspartate => pantothenate (M00119)
Citrate cycle (TCA cycle, Krebs cycle) (M00009)
Threonine biosynthesis, aspartate => homoserine => threonine (M00018)
Coenzyme A biosynthesis, pantothenate => CoA (M00120)
Heme biosynthesis, plants and bacteria, glutamate => heme (M00121)
Glycine cleavage system (M00621)
Phosphate acetyltransferase-acetate kinase pathway, acetyl-CoA => acetate (M00579)
Leucine biosynthesis, 2-oxoisovalerate => 2-oxoisocaproate (M00432)
Fatty acid biosynthesis, elongation (M00083)
Pyruvate oxidation, pyruvate => acetyl-CoA (M00307)
Phosphatidylethanolamine (PE) biosynthesis, PA => PS => PE (M00093)
CAM (Crassulacean acid metabolism), light (M00169)
Arginine biosynthesis, ornithine => arginine (M00844)
UDP-GlcNAc biosynthesis, prokaryotes, Fru-6P => UDP-GlcNAc (M00909)
Thiamine salvage pathway, HMP/HET => TMP (M00899)
UDP-GlcA/GalA biosynthesis, UDP-Glc => UDP-GlcA => UDP-GalA (M00999)

Related pathways:
Glycolysis / Gluconeogenesis; Citrate cycle (TCA cycle); Pentose phosphate pathway; Pentose and glucuronate interconversions; Fructose and mannose metabolism; Galactose metabolism; Ascorbate and aldarate metabolism; Fatty acid biosynthesis; Fatty acid degradation; Ubiquinone and other terpenoid-quinone biosynthesis; Oxidative phosphorylation; Arginine biosynthesis; Purine metabolism; Pyrimidine metabolism; Alanine, aspartate and glutamate metabolism; Glycine, serine and threonine metabolism; Monobactam biosynthesis; Cysteine and methionine metabolism; Valine, leucine and isoleucine degradation; Valine, leucine and isoleucine biosynthesis; Lysine biosynthesis; Lysine degradation; Penicillin and cephalosporin biosynthesis; Arginine and proline metabolism; Histidine metabolism; Tyrosine metabolism; Phenylalanine metabolism; Tryptophan metabolism; Phenylalanine, tyrosine and tryptophan biosynthesis; Novobiocin biosynthesis; beta-Alanine metabolism; Taurine and hypotaurine metabolism; Phosphonate and phosphinate metabolism; Selenocompound metabolism; Cyanoamino acid metabolism; D-Amino acid metabolism; Glutathione metabolism; Starch and sucrose metabolism; Other glycan degradation; Amino sugar and nucleotide sugar metabolism; Streptomycin biosynthesis; Lipopolysaccharide biosynthesis; O-Antigen nucleotide sugar biosynthesis; Exopolysaccharide biosynthesis; Peptidoglycan biosynthesis; Teichoic acid biosynthesis; Glycerolipid metabolism; Inositol phosphate metabolism; Glycerophospholipid metabolism; Ether lipid metabolism; alpha-Linolenic acid metabolism; Sphingolipid metabolism; Pyruvate metabolism; Chloroalkane and chloroalkene degradation; Glyoxylate and dicarboxylate metabolism; Propanoate metabolism; Butanoate metabolism; C5-Branched dibasic acid metabolism; One carbon pool by folate; Methane metabolism; Carbon fixation by Calvin cycle; Other carbon fixation pathways; Thiamine metabolism; Riboflavin metabolism; Vitamin B6 metabolism; Nicotinate and nicotinamide metabolism; Pantothenate and CoA biosynthesis; Biotin metabolism; Lipoic acid metabolism; Folate biosynthesis; Porphyrin metabolism; Terpenoid backbone biosynthesis; Nitrogen metabolism; Sulfur metabolism; Degradation of flavonoids; Biosynthesis of various antibiotics; Biosynthesis of various plant secondary metabolites
